C20 prostanoid biosynthesis in Ectocarpus
Subsystem of phaeogem Ectocarpus sp6 SP, a genome-scale metabolic model of Ectocarpus. It holds 6 reactions and 22 genes.

1. prostaglandin-endoperoxide synthase
   a reduced two electron carrier + arachidonate + 2 dioxygen -> prostaglandin H2 + H2O + an oxidized electron carrier  (cytosol)
   Genes: Ecto_sp6_S_contig1_231_1

2. (5Z,13E)-(15S)-9alpha,11alpha-Epidioxy-15-hydroxyprosta-5,13-
   prostaglandin H2 -> prostaglandin D2  (cytosol)
   Genes: (Ecto_sp6_S_contig52_13739_1 and Ecto_sp6_S_contig30_9187_1) or (Ecto_sp6_S_contig16_4533_1) or (Ecto_sp6_S_contig332_10069_1 and Ecto_sp6_S_contig166_4725_1 and Ecto_sp6_S_contig166_4722_1 and Ecto_sp6_S_contig166_4724_1 and Ecto_sp6_S_contig166_4717_1 and Ecto_sp6_S_contig166_4726_1 and Ecto_sp6_S_contig332_10071_1 and Ecto_sp6_S_contig166_4716_1 and Ecto_sp6_S_contig102_828_1) or (Ecto_sp6_S_contig92_18392_1) or (Ecto_sp6_S_contig166_4724_1) or (Ecto_sp6_S_contig166_4716_1) or (Ecto_sp6_S_contig52_13739_1) or (Ecto_sp6_S_contig332_10069_1 and Ecto_sp6_S_contig166_4725_1 and Ecto_sp6_S_contig166_4717_1 and Ecto_sp6_S_contig166_4726_1 and Ecto_sp6_S_contig102_828_1) or (Ecto_sp6_S_contig166_4722_1 and Ecto_sp6_S_contig332_10071_1) or (Ecto_sp6_S_contig16_4533_1 and Ecto_sp6_S_contig92_18392_1 and Ecto_sp6_S_contig52_13739_1 and Ecto_sp6_S_contig30_9187_1) or (Ecto_sp6_S_contig332_10069_1 and Ecto_sp6_S_contig166_4725_1 and Ecto_sp6_S_contig102_828_1 and Ecto_sp6_S_contig166_4726_1) or (Ecto_sp6_S_contig30_9187_1) or (Ecto_sp6_S_contig166_4717_1)

3. (5Z,13E)-(15S)-9alpha,11alpha,15-trihydroxyprosta-5,13-
   prostaglandin D2 + NADPH + H+ -> prostaglandin F2α + NADP+  (cytosol)
   Genes: Ecto_sp6_S_contig62_15109_1

4. (5Z,13E)-(15S)-9alpha,11alpha-Epidioxy-15-hydroxyprosta-5,13-
   prostaglandin H2 -> prostaglandin E2  (cytosol)
   Genes: (Ecto_sp6_S_contig24_7466_1) or (Ecto_sp6_S_contig38_10962_1) or (Ecto_sp6_S_contig25_7775_1)

5. (5Z,13E)-(15S)-9alpha,11alpha,15-trihydroxyprosta-5,13-
   NADPH + prostaglandin E2 + H+ -> prostaglandin F2α + NADP+  (cytosol)
   Genes: (Ecto_sp6_S_contig24_7396_1) or (Ecto_sp6_S_contig24_7397_1) or (Ecto_sp6_S_contig24_7396_1 and Ecto_sp6_S_contig24_7397_1) or (Ecto_sp6_S_contig51_13584_1)

6. prostamide F synthase
   a reduced thioredoxin + prostaglandin H2 -> an oxidized thioredoxin + prostaglandin F2α  (cytosol)
   Genes: Ecto_sp6_S_contig68_15693_1

Genes: Ecto_sp6_S_contig62_15109_1, Ecto_sp6_S_contig52_13739_1, Ecto_sp6_S_contig30_9187_1, Ecto_sp6_S_contig16_4533_1, Ecto_sp6_S_contig332_10069_1, Ecto_sp6_S_contig166_4725_1, Ecto_sp6_S_contig166_4722_1, Ecto_sp6_S_contig166_4724_1, Ecto_sp6_S_contig166_4717_1, Ecto_sp6_S_contig166_4726_1, Ecto_sp6_S_contig332_10071_1, Ecto_sp6_S_contig166_4716_1, Ecto_sp6_S_contig102_828_1, Ecto_sp6_S_contig92_18392_1, Ecto_sp6_S_contig24_7466_1, Ecto_sp6_S_contig38_10962_1, Ecto_sp6_S_contig25_7775_1, Ecto_sp6_S_contig24_7396_1, Ecto_sp6_S_contig24_7397_1, Ecto_sp6_S_contig51_13584_1, Ecto_sp6_S_contig1_231_1, Ecto_sp6_S_contig68_15693_1